bin93.mdl (vicru93/Community-scale-metabolic-modelling-in-AD): Cysteine and methionine metabolism
Organism: an organism or community that the file does not name
13 reactions and 28 genes.
The model file names no subsystems; reactions are grouped by the subsystem or pathway that their identifiers have in BiGG, VMH, KEGG or MetaCyc, so a group may be only a fragment of its pathway.

reaction | equation | compartment | EC | gene rule | PMID
rxn00423_c0: acetyl-CoA:L-serine O-acetyltransferase | Acetyl-CoA + L-Serine => CoA + O-Acetyl-L-serine | cytosol | 2.3.1.30 | bin93.fa_assembly.RAST.CDS.836 and bin93.fa_assembly.RAST.CDS.836_mRNA | -
rxn00649_c0: O3-acetyl-L-serine:hydrogen-sulfide 2-amino-2-carboxyethyltransferase | H2S + O-Acetyl-L-serine => Acetate + L-Cysteine | cytosol | 2.5.1.65, 2.5.1.47 | bin93.fa_assembly.RAST.CDS.1867 and bin93.fa_assembly.RAST.CDS.1867_mRNA | -
rxn00647_c0: L-Cysteine:2-oxoglutarate aminotransferase | 2-Oxoglutarate + L-Cysteine <=> L-Glutamate + Mercaptopyruvate | cytosol | 2.6.1.1, 2.6.1.3 | bin93.fa_assembly.RAST.CDS.1767 and bin93.fa_assembly.RAST.CDS.1767_mRNA and bin93.fa_assembly.RAST.CDS.167 and bin93.fa_assembly.RAST.CDS.1189 and bin93.fa_assembly.RAST.CDS.778_mRNA and bin93.fa_assembly.RAST.CDS.778 and bin93.fa_assembly.RAST.CDS.167_mRNA | -
rxn01757_c0: L-Cysteate:2-oxoglutarate aminotransferase | 2-Oxoglutarate + L-Cysteate <=> L-Glutamate + 3-Sulfopyruvate | cytosol | 2.6.1.1 | bin93.fa_assembly.RAST.CDS.1767 and bin93.fa_assembly.RAST.CDS.1767_mRNA and bin93.fa_assembly.RAST.CDS.167 and bin93.fa_assembly.RAST.CDS.1189 and bin93.fa_assembly.RAST.CDS.778_mRNA and bin93.fa_assembly.RAST.CDS.778 and bin93.fa_assembly.RAST.CDS.167_mRNA | -
rxn15395_c0: O-Succinyl-L-homoserine succinate-lyase (adding cysteine) | L-Cysteine + O-Succinyl-L-homoserine => Succinate + H+ + (2R)-2-azaniumyl-4-{[(2R)-2-azaniumyl-2-carboxylatoethyl]sulfanyl}butanoate | cytosol | 2.5.1.48, 4.2.99.9 | bin93.fa_assembly.RAST.CDS.1513 | -
rxn00952_c0: O-acetyl-L-homoserine:hydrogen sulfide S-(3-amino-3-carboxypropyl)transferase | H2S + O-Acetyl-L-homoserine => Acetate + Homocysteine | cytosol | 4.2.99.10, 2.5.1.49 | bin93.fa_assembly.RAST.CDS.1513 | -
rxn00693_c0: 5-Methyltetrahydrofolate:L-homocysteine S-methyltransferase | Homocysteine + 5-Methyltetrahydrofolate <=> L-Methionine + Tetrahydrofolate | cytosol | 2.1.1.13 | bin93.fa_assembly.RAST.CDS.165_mRNA and bin93.fa_assembly.RAST.CDS.969 and bin93.fa_assembly.RAST.CDS.165 and bin93.fa_assembly.RAST.CDS.969_mRNA | -
rxn00126_c0: ATP:L-methionine S-adenosyltransferase | H2O + ATP + L-Methionine => Phosphate + PPi + S-Adenosyl-L-methionine + H+ | cytosol | 2.5.1.6 | bin93.fa_assembly.RAST.CDS.646_mRNA and bin93.fa_assembly.RAST.CDS.646 | -
rxn06077_c0: L-methionine:oxidized-thioredoxin S-oxidoreductase | H2O + L-Methionine + trdox <=> L-Methionine S-oxide + trdrd | cytosol | 1.8.4.14, 1.8.4.13 | (bin93.fa_assembly.RAST.CDS.321 and bin93.fa_assembly.RAST.CDS.321_mRNA) or (bin93.fa_assembly.RAST.CDS.2279_mRNA and bin93.fa_assembly.RAST.CDS.2279) | -
rxn06078_c0: O-acetyl-L-homoserine acetate-lyase (L-homocysteine forming) | H2S2O3 + O-Acetyl-L-homoserine + trdrd => Acetate + H+ + Sulfite + Homocysteine + trdox | cytosol | - | bin93.fa_assembly.RAST.CDS.1513 | -
rxn00141_c0: S-Adenosyl-L-homocysteine hydrolase | H2O + S-Adenosyl-homocysteine => Homocysteine + Adenosine | cytosol | 3.3.1.1 | bin93.fa_assembly.RAST.CDS.1349 and bin93.fa_assembly.RAST.CDS.1349_mRNA and bin93.fa_assembly.RAST.CDS.169 and bin93.fa_assembly.RAST.CDS.169_mRNA | -
rxn01304_c0: Succinyl-CoA:L-homoserine O-succinyltransferase | Succinyl-CoA + L-Homoserine => CoA + O-Succinyl-L-homoserine | cytosol | 2.3.1.46 | bin93.fa_assembly.RAST.CDS.1388_mRNA and bin93.fa_assembly.RAST.CDS.1388 | -
rxn05957_c0: O4-succinyl-L-homoserine:hydrogen sulfide S-(3-amino-3-carboxypropyl)transferase | H2S + O-Succinyl-L-homoserine => Succinate + Homocysteine | cytosol | 2.5.1.48, 2.5.1.- | bin93.fa_assembly.RAST.CDS.1513 | -

Genes: bin93.fa_assembly.RAST.CDS.836, bin93.fa_assembly.RAST.CDS.836_mRNA, bin93.fa_assembly.RAST.CDS.1867, bin93.fa_assembly.RAST.CDS.1867_mRNA, bin93.fa_assembly.RAST.CDS.1513, bin93.fa_assembly.RAST.CDS.646_mRNA, bin93.fa_assembly.RAST.CDS.646, bin93.fa_assembly.RAST.CDS.1767, bin93.fa_assembly.RAST.CDS.1767_mRNA, bin93.fa_assembly.RAST.CDS.167, bin93.fa_assembly.RAST.CDS.1189, bin93.fa_assembly.RAST.CDS.778_mRNA, bin93.fa_assembly.RAST.CDS.778, bin93.fa_assembly.RAST.CDS.167_mRNA, bin93.fa_assembly.RAST.CDS.321, bin93.fa_assembly.RAST.CDS.321_mRNA, bin93.fa_assembly.RAST.CDS.2279_mRNA, bin93.fa_assembly.RAST.CDS.2279, bin93.fa_assembly.RAST.CDS.165_mRNA, bin93.fa_assembly.RAST.CDS.969, bin93.fa_assembly.RAST.CDS.165, bin93.fa_assembly.RAST.CDS.969_mRNA, bin93.fa_assembly.RAST.CDS.1349, bin93.fa_assembly.RAST.CDS.1349_mRNA, bin93.fa_assembly.RAST.CDS.169, bin93.fa_assembly.RAST.CDS.169_mRNA, bin93.fa_assembly.RAST.CDS.1388_mRNA, bin93.fa_assembly.RAST.CDS.1388